AGORA 1.03 Alistipes putredinis DSM 17216: Nucleotide interconversion
Organism: Alistipes putredinis DSM 17216
55 reactions and 20 genes.

reaction | equation | compartment | EC | gene rule | PMID
ADK1: Adenylate Kinase | AMP + ATP <-> 2 ADP | cytosol | 2.7.4.3 | g.1522.peg.2323 | -
ADK2: adenylate kinase (Inorganic triphosphate) | AMP + triphosphate(5-) <-> ADP + Diphosphate | cytosol | 2.7.4.3 | g.1522.peg.2323 | -
ADK3: Adentylate Kinase (GTP) | AMP + GTP <-> ADP + GDP | cytosol | 2.7.4.10, 2.7.4.4 | g.1522.peg.2323 | -
ADSS: Adenylosuccinate Synthase | L-aspartate(1-) + GTP + IMP -> N6-(1,2-Dicarboxyethyl)-AMP + GDP + 2 H+ + phosphate | cytosol | 6.3.4.4 | g.1522.peg.10 | -
BPNT: 3, 5-Bisphosphate Nucleotidase | H2O + adenosine 3,5-bismonophosphate(4-) -> AMP + phosphate | cytosol | 3.1.3.7, 3.1.3.97 | g.1522.peg.667 | -
CYTDK1: ATPcytidine 5-Phosphotransferase | ATP + Cytidine -> ADP + CMP + H+ | cytosol | 2.7.1.213, 2.7.1.48 | g.1522.peg.701 or g.1522.peg.1639 | -
CYTDK2: cytidine kinase (GTP) | Cytidine + GTP -> CMP + GDP + H+ | cytosol | 2.7.1.213, 2.7.1.48 | g.1522.peg.701 or g.1522.peg.1639 | -
CYTK1: Cytidylate Kinase (CMP) | ATP + CMP <-> ADP + CDP | cytosol | 2.7.4.14, 2.7.4.25 | g.1522.peg.1405 or g.1522.peg.1025 | -
ADK5: adenylate kinase (CTP) | AMP + CTP <-> ADP + CDP | cytosol | - | g.1522.peg.2323 | -
NDPK3: Nucleoside-Diphosphate Kinase (ATP:CDP) | ATP + CDP <-> ADP + CTP | cytosol | 2.7.4.6 | - | -
RNTR3: ribonucleoside-triphosphate reductase (CTP) | CTP + Reduced thioredoxin -> dCTP + H2O + Oxidized thioredoxin | cytosol | 1.17.4.2 | g.1522.peg.212 | -
ADK8: adenylate kinase (dCTP) | AMP + dCTP <-> ADP + dCDP | cytosol | - | g.1522.peg.2323 | -
CYTK2: Cytidylate Kinase (dCMP) | ATP + dCMP <-> ADP + dCDP | cytosol | 2.7.4.13, 2.7.4.14, 2.7.4.25 | g.1522.peg.1405 or g.1522.peg.1025 | -
NDPK7: Nucleoside-Diphosphate Kinase (ATP:dCDP) | ATP + dCDP <-> ADP + dCTP | cytosol | 2.7.4.6 | - | -
DURIK1: Deoxyuridine Kinase (ATP:Deoxyuridine) | ATP + Deoxyuridine -> ADP + dUMP + H+ | cytosol | 2.7.1.145, 2.7.1.21 | g.1522.peg.1409 | -
TMDS: Thymidylate Synthase | dUMP + 5,10-Methylenetetrahydrofolate -> 7,8-Dihydrofolate + dTMP | cytosol | 2.1.1.45 | g.1522.peg.676 | -
DTMPK: DTMP Kinase | ATP + dTMP -> ADP + dTDP | cytosol | 2.7.4.12, 2.7.4.13, 2.7.4.9 | g.1522.peg.1538 | -
ADK10: adenylate kinase (dTTP) | AMP + dTTP <-> ADP + dTDP | cytosol | - | g.1522.peg.2323 | -
NDPK4: Nucleoside-Diphosphate Kinase (ATP:dTDP) | ATP + dTDP <-> ADP + dTTP | cytosol | 2.7.4.6 | - | -
URIDK3: ATP:dUMP Phosphotransferase | ATP + dUMP <-> ADP + dUDP | cytosol | - | g.1522.peg.364 | -
ADK11: adenylate kinase (dUTP) | AMP + dUTP <-> ADP + dUDP | cytosol | - | g.1522.peg.2323 | -
NDPK6: Nucleoside-Diphosphate Kinase (ATP:dUDP) | ATP + dUDP <-> ADP + dUTP | cytosol | 2.7.4.6 | - | -
DURIPP: Deoxyuridine Phosphorylase | Deoxyuridine + phosphate <-> 2-Deoxy-D-ribose 1-phosphate + uracil | cytosol | 2.4.2.1, 2.4.2.2, 2.4.2.3 | g.1522.peg.1131 or g.1522.peg.1717 | -
IMPD: IMP Dehydrogenase | H2O + IMP + NAD+ -> H+ + NADH + Xanthosine 5-phosphate | cytosol | 1.1.1.205 | g.1522.peg.503 | -
GMPS2: GMP Synthase | ATP + L-glutamine + H2O + Xanthosine 5-phosphate -> AMP + L-glutamate(1-) + GMP + 2 H+ + Diphosphate | cytosol | 6.3.5.2 | g.1522.peg.704 | -
GK1: Guanylate Kinase (GMP:ATP) | ATP + GMP <-> ADP + GDP | cytosol | 2.7.4.8 | g.1522.peg.235 | -
GK2: guanylate kinase (GMPdATP) | dATP + GMP <-> dADP + GDP | cytosol | 2.7.4.8 | g.1522.peg.235 | -
ADK7: adenylate kinase (dATP) | AMP + dATP <-> ADP + dADP | cytosol | - | g.1522.peg.2323 | -
NDPK8: Nucleoside-Diphosphate Kinase (ATP:dADP) | ATP + dADP <-> ADP + dATP | cytosol | 2.7.4.6 | - | -
r0345: ATP:AMP Phosphotransferase Ec:2.7.4.11 | ATP + dAMP(2-) <-> ADP + dADP | cytosol | - | g.1522.peg.2323 | -
NTD9: 5-Nucleotidase (GMP) | GMP + H2O -> Guanosine + phosphate | cytosol | 3.1.3.5 | - | -
NTD10: 5-Nucleotidase (XMP) | H2O + Xanthosine 5-phosphate -> phosphate + xanthosine | cytosol | 3.1.3.5 | - | -
PUNP7: Purine-Nucleoside Phosphorylase (Xanthosine) | phosphate + xanthosine <-> alpha-D-Ribose 1-phosphate + Xanthine | cytosol | 2.4.2.-, 2.4.2.1 | g.1522.peg.1131 or g.1522.peg.1717 | -
PUNP1: Purine-Nucleoside Phosphorylase (Adenosine) | Adenosine + phosphate <-> Adenine + alpha-D-Ribose 1-phosphate | cytosol | 2.4.2.1 | g.1522.peg.1131 or g.1522.peg.1717 | -
NDPK1: Nucleoside-Diphosphate Kinase (ATP:GDP) | ATP + GDP <-> ADP + GTP | cytosol | 2.7.4.6 | - | -
NDPK2: Nucleoside-Diphosphate Kinase (ATP:UDP) | ATP + UDP <-> ADP + UTP | cytosol | 2.7.4.6 | - | -
CTPS1: CTP Synthase (NH3) | ATP + Ammonium + UTP -> ADP + CTP + 2 H+ + phosphate | cytosol | 6.3.4.2 | g.1522.peg.953 | -
CYTDK4: UTPcytidine 5-phosphotransferase | Cytidine + UTP -> CMP + H+ + UDP | cytosol | - | g.1522.peg.701 or g.1522.peg.1639 | -
RNTR4: ribonucleoside-triphosphate reductase (UTP) | Reduced thioredoxin + UTP -> dUTP + H2O + Oxidized thioredoxin | cytosol | 1.17.4.2 | g.1522.peg.212 | -
UTPATPT: Uridine triphosphate:AMP phosphotransferase | AMP + UTP <-> ADP + UDP | cytosol | - | g.1522.peg.2323 | -
NTD7: 5-Nucleotidase (AMP) | AMP + H2O -> Adenosine + phosphate | cytosol | 3.1.3.5 | - | -
PPGPPDP: guanosine-3,5-bis(diphosphate) 3-diphosphatase | H2O + Guanosine 3,5-bis(diphosphate) -> GDP + Diphosphate | cytosol | 3.1.7.2 | g.1522.peg.94 | -
RNTR1: ribonucleoside-triphosphate reductase (ATP) | ATP + Reduced thioredoxin -> dATP + H2O + Oxidized thioredoxin | cytosol | 1.17.4.2 | g.1522.peg.212 | -
RNTR2: ribonucleoside-triphosphate reductase (GTP) | GTP + Reduced thioredoxin -> dGTP + H2O + Oxidized thioredoxin | cytosol | 1.17.4.2 | g.1522.peg.212 | -
ADK9: adenylate kinase (dGTP) | AMP + dGTP <-> ADP + dGDP | cytosol | - | g.1522.peg.2323 | -
DGK1: Deoxyguanylate Kinase (dGMP:ATP) | ATP + dGMP <-> ADP + dGDP | cytosol | 2.7.4.12, 2.7.4.13, 2.7.4.8 | g.1522.peg.235 | -
NDPK5: Nucleoside-Diphosphate Kinase (ATP:dGDP) | ATP + dGDP <-> ADP + dGTP | cytosol | 2.7.4.6 | - | -
TMDK1: Thymidine Kinase (ATP:Thymidine) | ATP + Thymidine -> ADP + dTMP + H+ | cytosol | 2.7.1.145, 2.7.1.21 | g.1522.peg.1409 | -
UMPK: UMP Kinase | ATP + UMP <-> ADP + UDP | cytosol | 2.7.4.14, 2.7.4.22, 2.7.4.4 | g.1522.peg.364 | -
CYTDK3: ITPcytidine 5-phosphotransferase | Cytidine + ITP(3-) -> CMP + H+ + IDP(3-) | cytosol | - | g.1522.peg.1405 or g.1522.peg.1025 | -
NDPK9: Nucleoside-Diphosphate Kinase (ATP:IDP) | ATP + IDP(3-) <-> ADP + ITP(3-) | cytosol | 2.7.4.6 | - | -
DADNK: Deoxyadenosine Kinase | ATP + 2-deoxyadenosine -> ADP + dAMP(2-) + H+ | cytosol | 2.7.1.145, 2.7.1.74, 2.7.1.76 | g.1522.peg.935 and g.1522.peg.935 | -
NTD6: 5-Nucleotidase (dAMP) | dAMP(2-) + H2O -> 2-deoxyadenosine + phosphate | cytosol | 3.1.3.5, 3.1.3.89 | - | -
NTD8: 5-Nucleotidase (dGMP) | dGMP + H2O -> Deoxyguanosine + phosphate | cytosol | 3.1.3.5, 3.1.3.89 | - | -
r0456: ATP:Deoxyguanosine 5-Phosphotransferase | ATP + Deoxyguanosine -> ADP + dGMP + H+ | cytosol | - | g.1522.peg.935 and g.1522.peg.935 | -

Genes: g.1522.peg.2323, g.1522.peg.10, g.1522.peg.667, g.1522.peg.953, g.1522.peg.701, g.1522.peg.1639, g.1522.peg.1405, g.1522.peg.1025, g.1522.peg.935, g.1522.peg.235, g.1522.peg.1538, g.1522.peg.1409, g.1522.peg.1131, g.1522.peg.1717, g.1522.peg.704, g.1522.peg.503, g.1522.peg.94, g.1522.peg.212, g.1522.peg.676, g.1522.peg.364